Terpenoid backbone biosynthesis in Gardnerella vaginalis
Subsystem of 2702.191 (emmamglass/bacterialvaginosis_interactions), a genome-scale metabolic model of Gardnerella vaginalis. It holds 9 reactions and 7 genes.
The model file names no subsystems; reactions are grouped by the subsystem or pathway that their identifiers have in BiGG, VMH, KEGG or MetaCyc, so a group may be only a fragment of its pathway.
Gene identifiers with a prefix, such as gvg:HMPREF0421_21152, appear to be sequence matches in KEGG and can belong to other species.

- 5-diphosphomevalonate + ATP → Isopentenyldiphosphate + ADP + Phosphate + CO2 in the cytosol. Atp:(R)-5-Diphosphomevalonate Carboxy-Lyase (Adding Atp; Isopentenyl-Diphosphate-Forming) (EC 4.1.1.33), encoded by gvg:HMPREF0421_21152.
- 7 Isopentenyldiphosphate + trans,trans,cis-Geranylgeranyl diphosphate → 7 PPi + 7 H+ + Bactoprenyl diphosphate in the cytosol. Di-Trans,Poly-Cis-Decaprenyl-Diphosphate:Isopentenyl-Diphosphate (EC 2.5.1.31), encoded by gvg:HMPREF0421_20508.
- Geranyldiphosphate + Isopentenyldiphosphate → Farnesyldiphosphate + PPi + H+ in the cytosol. (2E,6E)-farnesyl diphosphate synthase (EC 2.5.1.10), encoded by gvg:HMPREF0421_20604.
- Isopentenyldiphosphate + Farnesyldiphosphate → Geranylgeranyl diphosphate + PPi + H+ in the cytosol. Trans,Trans-Farnesyl-Diphosphate:Isopentenyl-Diphosphate Farnesyltranstransferase (EC 2.5.1.29), encoded by gvg:HMPREF0421_20604.
- DMAPP + Isopentenyldiphosphate → PPi + H+ + Geranyldiphosphate in the cytosol. (2E,6E)-farnesyl diphosphate synthetase (EC 2.5.1.1), encoded by gvg:HMPREF0421_20604.
- Isopentenyldiphosphate ⇌ DMAPP in the cytosol. Isopentenylpyrophosphate Isomerase (EC 5.3.3.2), encoded by piv:NCTC13079_01562 or gvg:HMPREF0421_21151.
- 1-Hydroxy-2-methyl-2-butenyl 4-diphosphate + NADH + H+ → H2O + NAD + DMAPP in the cytosol. (E)-4-hydroxy-3-methylbut-2-en-1-yl diphosphate reductase (EC 1.17.1.2), encoded by tfr:BR63_04245.
- NADPH + H+ + 1-Hydroxy-2-methyl-2-butenyl 4-diphosphate → H2O + NADP + Isopentenyldiphosphate in the cytosol. (E)-4-hydroxy-3-methylbut-2-en-1-yl diphosphate reductase (EC 1.17.1.2), encoded by tfr:BR63_04245.
- Mevalonic acid + 2 NAD + CoA ⇌ 2 NADH + 2 H+ + HMG-CoA in the cytosol. Hydroxymethylglutaryl-Coa Reductase (EC 1.1.1.88), encoded by gvg:HMPREF0421_21108.